A KEGG organism pathway
Organism: Chionomys nivalis (European snow vole) (Eukaryotes > Animals > Mammals > Rodents)
Derived from the reference map by orthology, which does not show that the pathway is active here.
Only part of this genome's gene assignments is listed here. (part 7 of 11)

## Further reactions
* Zymosterol <=> 5alpha-Cholesta-7,24-dien-3beta-ol (R04804, EC 5.3.3.5). Catalysed by cholestenol Delta-isomerase: Ebp.
* Desmosterol <=> Cholesterol. Cholesterol + NADP+ <=> Desmosterol + H+ + NADPH (R01457, EC 1.3.1.72). Catalysed by Delta24-sterol reductase: Dhcr24.
* 7-Dehydrodesmosterol <=> 7-Dehydrocholesterol. 7-Dehydrodesmosterol + NADPH + H+ <=> 7-Dehydrocholesterol + NADP+ (R07507, EC 1.3.1.72). Catalysed by Delta24-sterol reductase: Dhcr24.
* Lathosterol <=> 5alpha-Cholesta-7,24-dien-3beta-ol. Lathosterol + NADP+ <=> 5alpha-Cholesta-7,24-dien-3beta-ol + NADPH + H+ (R05703, EC 1.3.1.72). Catalysed by Delta24-sterol reductase: Dhcr24.
* 2-Methylpropanoyl-CoA <=> 2-Methylprop-2-enoyl-CoA. 2-Methylpropanoyl-CoA + Acceptor <=> 2-Methylprop-2-enoyl-CoA + Reduced acceptor (R02661, EC 1.3.8.1, 1.3.8.5, 1.3.8.7). Catalysed by butyryl-CoA dehydrogenase: Acads; acyl-CoA dehydrogenase: Acadm; short-chain 2-methylacyl-CoA dehydrogenase: Acadsb.
* 2-Methylprop-2-enoyl-CoA <=> (S)-3-Hydroxyisobutyryl-CoA. 2-Methylprop-2-enoyl-CoA + H2O <=> (S)-3-Hydroxyisobutyryl-CoA (R04224, EC 4.2.1.17). Catalysed by enoyl-CoA hydratase: Echs1; enoyl-CoA hydratase / 3-hydroxyacyl-CoA dehydrogenase / 3,2-trans-enoyl-CoA isomerase: Ehhadh; enoyl-CoA hydratase / long-chain 3-hydroxyacyl-CoA dehydrogenase: Hadha.
* (S)-3-Hydroxyisobutyryl-CoA <=> (S)-3-Hydroxyisobutyrate. (S)-3-Hydroxyisobutyryl-CoA + H2O <=> CoA + (S)-3-Hydroxyisobutyrate (R05064, EC 3.1.2.4). Catalysed by 3-hydroxyisobutyryl-CoA hydrolase: Hibch.
* (S)-3-Hydroxyisobutyrate <=> (S)-Methylmalonate semialdehyde. (S)-3-Hydroxyisobutyrate + NAD+ <=> (S)-Methylmalonate semialdehyde + NADH + H+ (R05066, EC 1.1.1.31). Catalysed by 3-hydroxyisobutyrate dehydrogenase: Hibadh (130872502).
* (S)-Methylmalonate semialdehyde <=> Propanoyl-CoA. (S)-Methylmalonate semialdehyde + CoA + NAD+ <=> Propanoyl-CoA + CO2 + NADH + H+ (R00935, EC 1.2.1.27). Catalysed by malonate-semialdehyde dehydrogenase (acetylating) / methylmalonate-semialdehyde dehydrogenase: Aldh6a1.
* (S)-Methylmalonate semialdehyde <=> Methylmalonate. (S)-Methylmalonate semialdehyde + NAD+ + H2O <=> Methylmalonate + NADH + H+ (R03869, EC 1.2.1.3). Catalysed by aldehyde dehydrogenase (NAD+): Aldh2, Aldh3a2, Aldh1b1; aldehyde dehydrogenase family 9 member A1: Aldh9a1; aldehyde dehydrogenase family 7 member A1: Aldh7a1.
* (S)-Methylmalonate semialdehyde <=> L-3-Aminoisobutanoate. L-3-Aminoisobutanoate + 2-Oxoglutarate <=> (S)-Methylmalonate semialdehyde + L-Glutamate (R04188, EC 2.6.1.22). Catalysed by 4-aminobutyrate aminotransferase / (S)-3-amino-2-methylpropionate transaminase: Abat.
* 2-Methylpropanoyl-CoA <=> [Dihydrolipoyllysine-residue (2-methylpropanoyl)transferase] S-(2-methylpropanoyl)dihydrolipoyllysine. 2-Methylpropanoyl-CoA + Enzyme N6-(dihydrolipoyl)lysine <=> CoA + [Dihydrolipoyllysine-residue (2-methylpropanoyl)transferase] S-(2-methylpropanoyl)dihydrolipoyllysine (R02662, EC 2.3.1.168). Catalysed by 2-oxoisovalerate dehydrogenase E2 component (dihydrolipoyl transacylase): Dbt.
* (9Z,12Z,15Z)-Octadecatrienoic acid <=> Phosphatidylcholine. Phosphatidylcholine + H2O <=> 1-Acyl-sn-glycero-3-phosphocholine + (9Z,12Z,15Z)-Octadecatrienoic acid (R07859, EC 3.1.1.4). Catalysed by secretory phospholipase A2: Pla2g12b (130862391), 130870934, Pla2g3 (130876468), 130878634, Pla2g2a (130883865), Pla2g5 (130883866), Pla2g2d (130884070), Pla2g2c (130884262), Pla2g2e (130884404), Pla2g2f (130884421), Pla2g12a (130889961); phospholipase B1, membrane-associated: Plb1 (130884158); cytosolic phospholipase A2: Pla2g4a (130874535), Pla2g4f (130880991), Pla2g4b (130880993), Pla2g4e (130881750), Pla2g4d (130881823); calcium-independent phospholipase A2: Pla2g6 (130888958).
* Phosphatidylcholine <=> Phosphatidate. Phosphatidylcholine + H2O <=> Phosphatidate + Choline (R01310, EC 3.1.4.4). Catalysed by phospholipase D1/2: Pld1 (130865812), Pld2 (130876770); phospholipase D3/4: Pld3 (130866993), Pld4 (130882591).
* Phosphatidylcholine <=> Phosphatidylserine. Phosphatidylcholine + L-Serine <=> Phosphatidylserine + Choline (R07377). Catalysed by phosphatidylserine synthase 1: Ptdss1 (130888689).
* L-Phenylalanine <=> Phenylpyruvate. L-Phenylalanine + H2O + Oxygen <=> Phenylpyruvate + Ammonia + Hydrogen peroxide (R00689, EC 1.4.3.2). Catalysed by L-amino-acid oxidase: 130876999.
* Phenylacetic acid <=> Phenylacetaldehyde. Phenylacetaldehyde + NAD+ + H2O <=> Phenylacetic acid + NADH + H+ (R02536, EC 1.2.1.5). Catalysed by aldehyde dehydrogenase (NAD(P)+): Aldh3a1, Aldh3b1, 130880041, 130880058.
* Phenylacetic acid <=> Phenylacetaldehyde. Phenylacetaldehyde + NADP+ + H2O <=> Phenylacetic acid + NADPH + H+ (R02537, EC 1.2.1.5). Catalysed by aldehyde dehydrogenase (NAD(P)+): Aldh3a1, Aldh3b1, 130880041, 130880058.
* 3-Fumarylpyruvate <=> Fumarate + Pyruvate. 3-Fumarylpyruvate + H2O <=> Fumarate + Pyruvate (R01085, EC 3.7.1.5). Catalysed by acylpyruvate hydrolase: Fahd1 (130878001).
* L-Phenylalanine <=> Phenethylamine. L-Phenylalanine <=> Phenethylamine + CO2 (R00699, EC 4.1.1.28). Catalysed by aromatic-L-amino-acid/L-tryptophan decarboxylase: Ddc.
* L-Phenylalanine <=> L-Tyrosine. Tetrahydrobiopterin + L-Phenylalanine + Oxygen <=> Dihydrobiopterin + L-Tyrosine + H2O (R01795, EC 1.14.16.1). Catalysed by phenylalanine-4-hydroxylase: Pah (130866572).
* L-Tyrosine + 3,4-Dihydroxy-L-phenylalanine <=> Dopaquinone. 3,4-Dihydroxy-L-phenylalanine + L-Tyrosine + Oxygen <=> Dopaquinone + 3,4-Dihydroxy-L-phenylalanine + H2O (R02078, EC 1.14.18.1). Catalysed by tyrosinase: Tyr.
* 4-Hydroxyphenylacetaldehyde <=> 4-Hydroxyphenylacetate. 4-Hydroxyphenylacetaldehyde + NAD+ + H2O <=> 4-Hydroxyphenylacetate + NADH + H+ (R02695, EC 1.2.1.5). Catalysed by aldehyde dehydrogenase (NAD(P)+): Aldh3a1, Aldh3b1, 130880041, 130880058.
* 4-Hydroxyphenylacetaldehyde <=> 4-Hydroxyphenylacetate. 4-Hydroxyphenylacetaldehyde + NADP+ + H2O <=> 4-Hydroxyphenylacetate + NADPH + H+ (R02697, EC 1.2.1.5). Catalysed by aldehyde dehydrogenase (NAD(P)+): Aldh3a1, Aldh3b1, 130880041, 130880058.
* Mandelonitrile <=> Prunasin. Prunasin + H2O <=> Mandelonitrile + D-Glucose (R02558, EC 3.2.1.21). Catalysed by beta-glucosidase: 130876461.
* Prunasin <=> Amygdalin. Prunasin + D-Glucose <=> Amygdalin + H2O (R02985, EC 3.2.1.21). Catalysed by beta-glucosidase: 130876461.
* Quercetin <=> Isoquercitrin. Isoquercitrin + H2O <=> Quercetin + beta-D-Glucose (R13065, EC 3.2.1.21). Catalysed by beta-glucosidase: 130876461.
* 4-Coumaryl alcohol <=> p-Hydroxyphenyl lignin (R04007, EC 1.11.1.7). Catalysed by peroxiredoxin 6: 130865526, Prdx6 (130874476).
* Coniferyl alcohol <=> Guaiacyl lignin (R02596, EC 1.11.1.7). Catalysed by peroxiredoxin 6: 130865526, Prdx6.
* Sinapyl alcohol <=> Syringyl lignin (R03919, EC 1.11.1.7). Catalysed by peroxiredoxin 6: 130865526, Prdx6.
* cis-Aconitate <=> Itaconate. cis-Aconitate <=> Itaconate + CO2 (R02243, EC 4.1.1.6). Catalysed by aconitate decarboxylase: Acod1 (130885212).
* 3-Phospho-D-glyceroyl phosphate <=> 2,3-Bisphospho-D-glycerate (R01662, EC 5.4.2.4). Catalysed by bisphosphoglycerate/phosphoglycerate mutase: Bpgm.
* 2,3-Bisphospho-D-glycerate <=> 3-Phospho-D-glycerate. 2,3-Bisphospho-D-glycerate + Protein histidine <=> 3-Phospho-D-glycerate + Protein N(tau)-phospho-L-histidine (R01516, EC 5.4.2.11). Catalysed by bisphosphoglycerate/phosphoglycerate mutase: Bpgm.
* 2,3-Bisphospho-D-glycerate <=> 2-Phospho-D-glycerate. 2,3-Bisphospho-D-glycerate + H2O <=> 2-Phospho-D-glycerate + Orthophosphate (R09532, EC 3.1.3.80). Catalysed by multiple inositol-polyphosphate phosphatase / 2,3-bisphosphoglycerate 3-phosphatase: Minpp1 (130880691).
* D-Ribulose 5-phosphate <=> D-Ribulose. ATP + D-Ribulose <=> ADP + D-Ribulose 5-phosphate (R01526, EC 2.7.1.47). Catalysed by D-ribulokinase: Fggy (130884294).
* GTP <=> GMP. GTP + H2O <=> GMP + Diphosphate (R00426, EC 3.6.1.9). Catalysed by ectonucleotide pyrophosphatase/phosphodiesterase family member 1/3: Enpp1, Enpp3.
* GMP <=> GDP. GDP + H2O <=> GMP + Orthophosphate (R00328, EC 3.6.1.5, 3.6.1.6). Catalysed by apyrase: Entpd8, Entpd3, Entpd1; ectonucleoside triphosphate diphosphohydrolase 5/6: Entpd6 (130881432), Entpd5 (130882323); soluble calcium-activated nucleotidase 1: Cant1 (130878542); ectonucleoside triphosphate diphosphohydrolase 4: Entpd4 (130885079).
* GDP <=> GTP. GTP + H2O <=> GDP + Orthophosphate (R00335, EC 3.6.1.5). Catalysed by apyrase: Entpd8, Entpd3, Entpd1.
* Guanosine 3'-diphosphate 5'-triphosphate <=> Guanosine 3',5'-bis(diphosphate). Guanosine 3'-diphosphate 5'-triphosphate + H2O <=> Guanosine 3',5'-bis(diphosphate) + Orthophosphate (R03409, EC 3.6.1.11). Catalysed by exopolyphosphatase: Prune1 (130889322).
* GDP <=> GTP. GTP + Pyruvate <=> GDP + Phosphoenolpyruvate (R00430, EC 2.7.1.40). Catalysed by pyruvate kinase: Pkm; pyruvate kinase isozymes R/L: Pklr.
* GTP <=> 3',5'-Cyclic GMP. GTP <=> 3',5'-Cyclic GMP + Diphosphate (R00434, EC 4.6.1.1, 4.6.1.2). Catalysed by adenylate cyclase 1: Adcy1 (130875491); adenylate cyclase 2: Adcy2 (130887307); adenylate cyclase 3: Adcy3 (130873203); adenylate cyclase 4: Adcy4 (130885219); adenylate cyclase 5: Adcy5 (130871078); adenylate cyclase 6: Adcy6 (130888520); adenylate cyclase 7: Adcy7 (130863342); adenylate cyclase 8: Adcy8 (130888580); adenylate cyclase 9: Adcy9 (130876878); guanylate cyclase soluble subunit alpha: Gucy1a1 (130865995), Gucy1a2 (130872822); guanylate cyclase soluble subunit beta: Gucy1b1 (130865929), 130885256; heat-stable enterotoxin receptor: Gucy2c (130882240); guanylate cyclase 2D/E: Gucy2d (130877638); atrial natriuretic peptide receptor 1: Npr1 (130889795); atrial natriuretic peptide receptor 2: Npr2 (130887832).
* 3',5'-Cyclic GMP <=> GMP. 3',5'-Cyclic GMP + H2O <=> GMP (R01234, EC 3.1.4.17, 3.1.4.35). Catalysed by rod cGMP-specific 3',5'-cyclic phosphodiesterase subunit alpha: Pde6a (130886675); dual 3',5'-cyclic-AMP and -GMP phosphodiesterase 11: Pde11a (130864476); calcium/calmodulin-dependent 3',5'-cyclic nucleotide phosphodiesterase: Pde1a (130864405), Pde1c (130869994), Pde1b (130888460); rod cGMP-specific 3',5'-cyclic phosphodiesterase subunit beta: Pde6b (130875890); cone cGMP-specific 3',5'-cyclic phosphodiesterase subunit alpha': Pde6c (130880033); retinal rod rhodopsin-sensitive cGMP 3',5'-cyclic phosphodiesterase subunit delta: Pde6d (130869508); retinal rod rhodopsin-sensitive cGMP 3',5'-cyclic phosphodiesterase subunit gamma: Pde6g (130878388); retinal cone rhodopsin-sensitive cGMP 3',5'-cyclic phosphodiesterase subunit gamma: Pde6h (130885822); high affinity cGMP-specific 3',5'-cyclic phosphodiesterase 9: Pde9a (130861812); cGMP-specific 3',5'-cyclic phosphodiesterase: Pde5a (130889485); cGMP-dependent 3',5'-cyclic phosphodiesterase: Pde2a (130879167); cAMP and cAMP-inhibited cGMP 3',5'-cyclic phosphodiesterase 10: Pde10a (130864413); cGMP-inhibited 3',5'-cyclic phosphodiesterase A: Pde3a (130883486).
* Guanine <=> GMP. GMP + Diphosphate <=> Guanine + 5-Phospho-alpha-D-ribose 1-diphosphate (R01229, EC 2.4.2.8). Catalysed by hypoxanthine phosphoribosyltransferase: Hprt1 (130867429).
* Xanthine <=> Xanthosine 5'-phosphate. Xanthosine 5'-phosphate + Diphosphate <=> Xanthine + 5-Phospho-alpha-D-ribose 1-diphosphate (R02142, EC 2.4.2.8). Catalysed by hypoxanthine phosphoribosyltransferase: Hprt1.
* Xanthosine 5'-phosphate <=> Xanthosine. Xanthosine 5'-phosphate + H2O <=> Xanthosine + Orthophosphate (R02719, EC 3.1.3.5). Catalysed by 5'-nucleotidase: Nt5c1b, Nt5m, Nt5c, Nt5c2, Nt5c1a; 5'-nucleotidase: Nt5e.
* 1,7-Dimethylxanthine <=> 1,7-Dimethyluric acid. 1,7-Dimethylxanthine + Oxygen + H2O <=> 1,7-Dimethyluric acid + Hydrogen peroxide (R07977, EC 1.17.3.2). Catalysed by xanthine dehydrogenase/oxidase: Xdh.
* dGTP <=> dGMP. dGTP + H2O <=> dGMP + Diphosphate (R01855, EC 3.6.1.-). Catalysed by XTP/dITP diphosphohydrolase: Itpa (130881321).
* Deoxyguanosine <=> dGMP. ATP + Deoxyguanosine <=> ADP + dGMP (R01967, EC 2.7.1.113). Catalysed by deoxycitidine/deoxyadenosine/deoxyguanosine kinase: Dck (130875848); deoxyguanosine kinase: Dguok (130880326).
* Deoxyguanosine <=> dGMP. dGMP + H2O <=> Deoxyguanosine + Orthophosphate (R01968, EC 3.1.3.5, 3.1.3.89). Catalysed by 5'-nucleotidase: Nt5c1b, Nt5m, Nt5c, Nt5c2, Nt5c1a; 5'-deoxynucleotidase: Hddc2 (130869486); 5'-nucleotidase: Nt5e.
* Dihydrofolate <=> Folate. Dihydrofolate + NAD+ <=> Folate + NADH + H+ (R02235, EC 1.5.1.3). Catalysed by dihydrofolate reductase: Dhfr.
* Folate <=> Tetrahydrofolate. Tetrahydrofolate + 2 NAD+ <=> Folate + 2 NADH + 2 H+ (R00937, EC 1.5.1.3). Catalysed by dihydrofolate reductase: Dhfr.
* Tetrahydrofolate <=> 10-Formyltetrahydrofolate. 10-Formyltetrahydrofolate + NADP+ + H2O <=> Tetrahydrofolate + CO2 + NADPH + H+ (R00941, EC 1.5.1.6). Catalysed by formyltetrahydrofolate dehydrogenase: Aldh1l2 (130866255), Aldh1l1 (130873227).
* 5,10-Methylenetetrahydrofolate <=> 5-Methyltetrahydrofolate. 5-Methyltetrahydrofolate + NADP+ <=> 5,10-Methylenetetrahydrofolate + NADPH + H+ (R01224, EC 1.5.1.53). Catalysed by methylenetetrahydrofolate reductase (NADPH): Mthfr (130883314).
* Folinic acid <=> 5,10-Methenyltetrahydrofolate. ATP + Folinic acid + H+ <=> ADP + Orthophosphate + 5,10-Methenyltetrahydrofolate (R02301, EC 6.3.3.2). Catalysed by 5-formyltetrahydrofolate cyclo-ligase: Mthfs (130873312).
* Tetrahydrofolate <=> 10-Formyltetrahydrofolate. L-Methionyl-tRNA + 10-Formyltetrahydrofolate <=> Tetrahydrofolate + N-Formylmethionyl-tRNA (R03940, EC 2.1.2.9). Catalysed by methionyl-tRNA formyltransferase: Mtfmt (130873146).
* Tetrahydrofolate <=> 5,10-Methenyltetrahydrofolate. 5'-Phosphoribosylglycinamide + 5,10-Methenyltetrahydrofolate + H2O <=> 5'-Phosphoribosyl-N-formylglycinamide + Tetrahydrofolate (R04326, EC 2.1.2.2). Catalysed by phosphoribosylamine--glycine ligase / phosphoribosylglycinamide formyltransferase / phosphoribosylformylglycinamidine cyclo-ligase: Gart.
* Folate <=> Tetrahydrofolate. Tetrahydrofolate + 2 NADP+ <=> Folate + 2 NADPH + 2 H+ (R00940, EC 1.5.1.3). Catalysed by dihydrofolate reductase: Dhfr.
* Dihydrofolate <=> Folate. Dihydrofolate + NADP+ <=> Folate + NADPH + H+ (R02236, EC 1.5.1.3). Catalysed by dihydrofolate reductase: Dhfr.
* L-Methionine <=> 4-Methylthio-2-oxobutanoic acid. L-Methionine + H2O + Oxygen <=> 4-Methylthio-2-oxobutanoic acid + Ammonia + Hydrogen peroxide (R00648, EC 1.4.3.2). Catalysed by L-amino-acid oxidase: 130876999.
* Methanethiol <=> Hydrogen sulfide. Methanethiol + Oxygen + H2O <=> Hydrogen sulfide + Formaldehyde + Hydrogen peroxide (R01851, EC 1.8.3.4). Catalysed by methanethiol oxidase: 130889558, Selenbp1 (130890199).
* Thiosulfate <=> Sulfite. Thiosulfate + Cyanide ion <=> Sulfite + Thiocyanate (R01931, EC 2.8.1.1). Catalysed by thiosulfate/3-mercaptopyruvate sulfurtransferase: Mpst, Tst.
* ADP <=> AMP. ADP + H2O <=> AMP + Orthophosphate (R00122, EC 3.6.1.5). Catalysed by apyrase: Entpd8, Entpd3, Entpd1.
* AMP <=> Adenosine. ATP + Adenosine <=> ADP + AMP (R00185, EC 2.7.1.20). Catalysed by adenosine kinase: Adk (130885176).
* AMP <=> Adenine. AMP + Diphosphate <=> Adenine + 5-Phospho-alpha-D-ribose 1-diphosphate (R00190, EC 2.4.2.7). Catalysed by adenine phosphoribosyltransferase: Aprt (130863640).
* P1,P4-Bis(5'-adenosyl)tetraphosphate <=> ATP. P1,P4-Bis(5'-adenosyl)tetraphosphate + H2O <=> ATP + AMP (R00184, EC 3.6.1.17). Catalysed by bis(5'-nucleosidyl)-tetraphosphatase: Nudt2 (130888021).
* ATP <=> AMP. ATP + H2O <=> AMP + Diphosphate (R00087, EC 3.6.1.9). Catalysed by ectonucleotide pyrophosphatase/phosphodiesterase family member 1/3: Enpp1, Enpp3.
* ATP <=> 3',5'-Cyclic AMP. ATP <=> 3',5'-Cyclic AMP + Diphosphate (R00089, EC 4.6.1.1). Catalysed by adenylate cyclase 1: Adcy1; adenylate cyclase 2: Adcy2; adenylate cyclase 3: Adcy3; adenylate cyclase 4: Adcy4; adenylate cyclase 5: Adcy5; adenylate cyclase 6: Adcy6; adenylate cyclase 7: Adcy7; adenylate cyclase 8: Adcy8; adenylate cyclase 9: Adcy9.
* 3',5'-Cyclic AMP <=> AMP. 3',5'-Cyclic AMP + H2O <=> AMP (R00191, EC 3.1.4.17, 3.1.4.53). Catalysed by cAMP-specific phosphodiesterase 4: Pde4c (130862694), Pde4a (130872474), Pde4b (130884432), Pde4d (130887531); dual 3',5'-cyclic-AMP and -GMP phosphodiesterase 11: Pde11a; calcium/calmodulin-dependent 3',5'-cyclic nucleotide phosphodiesterase: Pde1a, Pde1c, Pde1b; cGMP-dependent 3',5'-cyclic phosphodiesterase: Pde2a; high affinity cAMP-specific 3',5'-cyclic phosphodiesterase 7: Pde7b (130869872), Pde7a (130888141); high affinity cAMP-specific and IBMX-insensitive 3',5'-cyclic phosphodiesterase 8: Pde8a (130865094), Pde8b (130887475); cAMP and cAMP-inhibited cGMP 3',5'-cyclic phosphodiesterase 10: Pde10a; cGMP-inhibited 3',5'-cyclic phosphodiesterase A: Pde3a.
* dATP <=> dADP. dATP + Pyruvate <=> dADP + Phosphoenolpyruvate (R01138, EC 2.7.1.40). Catalysed by pyruvate kinase: Pkm; pyruvate kinase isozymes R/L: Pklr.
* dADP <=> dAMP. ATP + dAMP <=> ADP + dADP (R01547, EC 2.7.4.3). Catalysed by adenylate kinase: 130870765, Ak6.
* dAMP <=> Deoxyadenosine. dAMP + H2O <=> Deoxyadenosine + Orthophosphate (R02088, EC 3.1.3.5, 3.1.3.89). Catalysed by 5'-nucleotidase: Nt5c1b, Nt5m, Nt5c, Nt5c2, Nt5c1a; 5'-deoxynucleotidase: Hddc2; 5'-nucleotidase: Nt5e.
* Deoxyadenosine <=> Deoxyinosine. Deoxyadenosine + H2O <=> Deoxyinosine + Ammonia (R02556, EC 3.5.4.4). Catalysed by adenosine deaminase: Ada.
* dAMP <=> Deoxyadenosine. ATP + Deoxyadenosine <=> ADP + dAMP (R02089, EC 2.7.1.76). Catalysed by deoxycitidine/deoxyadenosine/deoxyguanosine kinase: Dck.
* Sulfite <=> Sulfate. Sulfite + Oxygen + H2O <=> Sulfate + Hydrogen peroxide (R00533, EC 1.8.3.1). Catalysed by sulfite oxidase: Suox (130866418).
* Hydrogen sulfide <=> S-Sulfanylglutathione. Hydrogen sulfide + Glutathione + Quinone <=> S-Sulfanylglutathione + Hydroquinone (R11929, EC 1.8.5.8). Catalysed by eukaryotic sulfide quinone oxidoreductase: Sqor (130882054).
* S-Sulfanylglutathione <=> Sulfite. S-Sulfanylglutathione + Oxygen + H2O <=> Glutathione + Sulfite (R08678, EC 1.13.11.18). Catalysed by sulfur dioxygenase: Ethe1 (130869798).
* Cob(I)yrinate a,c diamide <=> Adenosyl cobyrinate a,c diamide. Cob(I)yrinate a,c diamide + ATP <=> Adenosyl cobyrinate a,c diamide + Triphosphate (R05220, EC 2.5.1.17). Catalysed by cob(I)alamin adenosyltransferase: Mmab.
* 1-(5'-Phosphoribosyl)-5-amino-4-imidazolecarboxamide <=> 5-Amino-4-imidazolecarboxyamide. 1-(5'-Phosphoribosyl)-5-amino-4-imidazolecarboxamide + Diphosphate <=> 5-Amino-4-imidazolecarboxyamide + 5-Phospho-alpha-D-ribose 1-diphosphate (R04378, EC 2.4.2.7). Catalysed by adenine phosphoribosyltransferase: Aprt.
* IMP <=> Hypoxanthine. IMP + Diphosphate <=> Hypoxanthine + 5-Phospho-alpha-D-ribose 1-diphosphate (R01132, EC 2.4.2.8). Catalysed by hypoxanthine phosphoribosyltransferase: Hprt1.
* IMP <=> GMP. IMP + Ammonia + NADP+ <=> GMP + NADPH + H+ (R01134, EC 1.7.1.7). Catalysed by GMP reductase: Gmpr2 (130885344), Gmpr (130885439).
* Dimethylallyl diphosphate <=> tRNA containing 6-isopentenyladenosine. Dimethylallyl diphosphate + tRNA adenine <=> Diphosphate + tRNA containing 6-isopentenyladenosine (R01122, EC 2.5.1.75). Catalysed by tRNA dimethylallyltransferase: Trit1 (130884274).
* 3-Methyl-2-oxobutanoic acid <=> [Dihydrolipoyllysine-residue (2-methylpropanoyl)transferase] S-(2-methylpropanoyl)dihydrolipoyllysine. 3-Methyl-2-oxobutanoic acid + Enzyme N6-(lipoyl)lysine <=> [Dihydrolipoyllysine-residue (2-methylpropanoyl)transferase] S-(2-methylpropanoyl)dihydrolipoyllysine + CO2 (R01701, EC 1.2.4.4). Catalysed by 2-oxoisovalerate dehydrogenase E1 component subunit alpha: Bckdha; 2-oxoisovalerate dehydrogenase E1 component subunit beta: Bckdhb.
* 2-Oxobutanoate <=> 2-(alpha-Hydroxypropyl)thiamine diphosphate. 2-Oxobutanoate + Thiamin diphosphate <=> 2-(alpha-Hydroxypropyl)thiamine diphosphate + CO2 (R10996, EC 1.2.4.4). Catalysed by 2-oxoisovalerate dehydrogenase E1 component subunit alpha: Bckdha; 2-oxoisovalerate dehydrogenase E1 component subunit beta: Bckdhb.
* 2-(alpha-Hydroxypropyl)thiamine diphosphate <=> Enzyme N6-(S-propyldihydrolipoyl)lysine. 2-(alpha-Hydroxypropyl)thiamine diphosphate + Enzyme N6-(lipoyl)lysine <=> Enzyme N6-(S-propyldihydrolipoyl)lysine + Thiamin diphosphate (R10997, EC 1.2.4.4). Catalysed by 2-oxoisovalerate dehydrogenase E1 component subunit alpha: Bckdha; 2-oxoisovalerate dehydrogenase E1 component subunit beta: Bckdhb.
* (S)-3-Methyl-2-oxopentanoic acid <=> [Dihydrolipoyllysine-residue (2-methylpropanoyl)transferase] S-(2-methylbutanoyl)dihydrolipoyllysine. (S)-3-Methyl-2-oxopentanoic acid + Enzyme N6-(lipoyl)lysine <=> [Dihydrolipoyllysine-residue (2-methylpropanoyl)transferase] S-(2-methylbutanoyl)dihydrolipoyllysine + CO2 (R04225, EC 1.2.4.4). Catalysed by 2-oxoisovalerate dehydrogenase E1 component subunit alpha: Bckdha; 2-oxoisovalerate dehydrogenase E1 component subunit beta: Bckdhb.
* (S)-2-Methylbutanoyl-CoA <=> [Dihydrolipoyllysine-residue (2-methylpropanoyl)transferase] S-(2-methylbutanoyl)dihydrolipoyllysine. (S)-2-Methylbutanoyl-CoA + Enzyme N6-(dihydrolipoyl)lysine <=> CoA + [Dihydrolipoyllysine-residue (2-methylpropanoyl)transferase] S-(2-methylbutanoyl)dihydrolipoyllysine (R03174, EC 2.3.1.168). Catalysed by 2-oxoisovalerate dehydrogenase E2 component (dihydrolipoyl transacylase): Dbt.
* D-Fructose <=> D-Fructose 6-phosphate. ATP + D-Fructose <=> ADP + D-Fructose 6-phosphate (R00760, EC 2.7.1.1). Catalysed by hexokinase: Hk1, Hkdc1, Hk2, Hk3.
* D-Fructose <=> D-Fructose 1-phosphate. ATP + D-Fructose <=> ADP + D-Fructose 1-phosphate (R00866, EC 2.7.1.3). Catalysed by ketohexokinase: Khk (130876483).
* D-Fructose 1-phosphate <=> Glycerone phosphate. D-Fructose 1-phosphate <=> Glycerone phosphate + D-Glyceraldehyde (R02568, EC 4.1.2.13). Catalysed by fructose-bisphosphate aldolase, class I: 130867608, Aldoc, Aldoa, Aldob.
* alpha-D-Glucose <=> beta-D-Glucose (R01602, EC 5.1.3.3). Catalysed by aldose 1-epimerase: Galm.
* beta-D-Glucose <=> beta-D-Glucose 6-phosphate. ATP + beta-D-Glucose <=> ADP + beta-D-Glucose 6-phosphate (R01600, EC 2.7.1.1, 2.7.1.2). Catalysed by hexokinase: Hk1, Hkdc1, Hk2, Hk3; glucokinase: Gck.
* beta-D-Glucose <=> beta-D-Glucose 6-phosphate. beta-D-Glucose + ADP <=> beta-D-Glucose 6-phosphate + AMP (R09086, EC 2.7.1.147). Catalysed by ADP-dependent glucokinase: Adpgk.
* alpha-D-Glucose <=> Dextrin. Dextrin + H2O <=> D-Glucose + Dextrin (R01791, EC 3.2.1.10). Catalysed by sucrase-isomaltase: Si (130865748).
* alpha-D-Glucose 6-phosphate <=> alpha-D-Glucose. alpha-D-Glucose 6-phosphate + H2O <=> alpha-D-Glucose + Orthophosphate (R01788, EC 3.1.3.9). Catalysed by glucose-6-phosphatase: G6pc3 (130877941), G6pc1 (130878439).
* (Man)1 (Ser/Thr)1 <=> (GlcNAc)1 (Man)1 (Ser/Thr)1. UDP-N-acetyl-D-glucosamine + G13027 <=> UDP + G13026 (R07619, EC 2.4.1.-). Catalysed by beta-1,2-N-acetylglucosaminyltransferase: Pomgnt1 (130883992).
* (GlcNAc)1 (Man)1 (Ser/Thr)1 <=> (GlcNAc)2 (Man)1 (Ser/Thr)1. UDP-N-acetyl-D-glucosamine + G13026 <=> UDP + G13028 (R07621, EC 2.4.1.-). Catalysed by mannosyl alpha-1,6-glycoprotein beta-1,6-N-acetyl-glucosaminyltransferase, isozyme B: Mgat5b.
* CTP <=> CMP. CTP + H2O <=> CMP + Diphosphate (R00515, EC 3.6.1.9). Catalysed by ectonucleotide pyrophosphatase/phosphodiesterase family member 1/3: Enpp1, Enpp3.
* CMP <=> Cytidine. CMP + H2O <=> Cytidine + Orthophosphate (R00511, EC 3.1.3.5). Catalysed by 5'-nucleotidase: Nt5c1b, Nt5m, Nt5c, Nt5c2, Nt5c1a; 5'-nucleotidase: Nt5e.
* Cytidine <=> Uridine. Cytidine + H2O <=> Uridine + Ammonia (R01878, EC 3.5.4.5). Catalysed by cytidine deaminase: Cda (130884278).
* Malonate <=> Malonyl-CoA. ATP + Malonate + CoA <=> AMP + Diphosphate + Malonyl-CoA (R12300, EC 6.2.1.76, 6.2.1.-). Catalysed by malonyl-CoA/methylmalonyl-CoA synthetase: Acsf3.
* CMP <=> Cytidine. ATP + Cytidine <=> ADP + CMP (R00513, EC 2.7.1.48). Catalysed by uridine kinase: Uck1 (130864415), Uck2 (130874936), Uckl1 (130881509).
* CMP <=> Cytidine. UTP + Cytidine <=> UDP + CMP (R00516). Catalysed by uridine kinase: Uck1, Uck2, Uckl1.
* CMP <=> Cytidine. GTP + Cytidine <=> GDP + CMP (R00517, EC 2.7.1.48). Catalysed by uridine kinase: Uck1, Uck2, Uckl1.
* CMP <=> Cytidine. dATP + Cytidine <=> dADP + CMP (R01548). Catalysed by uridine kinase: Uck1, Uck2, Uckl1.
* CMP <=> Cytidine. dGTP + Cytidine <=> dGDP + CMP (R02091). Catalysed by uridine kinase: Uck1, Uck2, Uckl1.
* CMP <=> Cytidine. dCTP + Cytidine <=> dCDP + CMP (R02371). Catalysed by uridine kinase: Uck1, Uck2, Uckl1.
* CMP <=> Cytidine. dUTP + Cytidine <=> dUDP + CMP (R02372). Catalysed by uridine kinase: Uck1, Uck2, Uckl1.
* CTP <=> CDP. CTP + H2O <=> CDP + Orthophosphate (R00569, EC 3.6.1.5). Catalysed by apyrase: Entpd8, Entpd3, Entpd1.
* CDP <=> CMP. ATP + CMP <=> ADP + CDP (R00512, EC 2.7.4.14). Catalysed by UMP-CMP kinase: Cmpk1.
* CDP <=> CMP. CDP + H2O <=> CMP + Orthophosphate (R00514, EC 3.6.1.5). Catalysed by apyrase: Entpd8, Entpd3, Entpd1.
* dCTP <=> dCMP. dCTP + H2O <=> dCMP + Diphosphate (R01668, EC 3.6.1.12). Catalysed by dCTP diphosphatase: Dctpp1 (130880298).
* UTP <=> UDP. UTP + H2O <=> UDP + Orthophosphate (R00159, EC 3.6.1.5). Catalysed by apyrase: Entpd8, Entpd3, Entpd1.
* dUDP <=> dUMP. ATP + dUMP <=> ADP + dUDP (R02098, EC 2.7.4.9). Catalysed by dTMP kinase: Dtymk.
* dUMP <=> dCMP. dCMP + H2O <=> dUMP + Ammonia (R01663, EC 3.5.4.12). Catalysed by dCMP deaminase: Dctd (130862877).
* L-Lysine + Biotin <=> Biocytin. Biocytin + H2O <=> Biotin + L-Lysine (R01077, EC 3.5.1.12). Catalysed by biotinidase: Btd (130875082).
* (S)-2,3,4,5-Tetrahydropyridine-2-carboxylate <=> L-Pipecolate. L-Pipecolate + Oxygen <=> (S)-2,3,4,5-Tetrahydropyridine-2-carboxylate + Hydrogen peroxide (R02204, EC 1.5.3.7). Catalysed by sarcosine oxidase / L-pipecolate oxidase: Pipox.
* L-Serine <=> D-Serine (R00589, EC 5.1.1.18). Catalysed by serine racemase: Srr (130877117).
* L-Serine <=> Dehydroalanine. L-Serine <=> Dehydroalanine + H2O (R00590, EC 4.3.1.17). Catalysed by L-serine/L-threonine ammonia-lyase: Sds, Sdsl.
* L-Serine <=> L-Cysteine. L-Serine + Hydrogen sulfide <=> L-Cysteine + H2O (R00891, EC 4.2.1.22). Catalysed by cystathionine beta-synthase: Cbs.
* L-Serine <=> 5,10-Methylenetetrahydromethanopterin. L-Serine + 5,6,7,8-Tetrahydromethanopterin <=> 5,10-Methylenetetrahydromethanopterin + Glycine + H2O (R09099, EC 2.1.2.1). Catalysed by glycine hydroxymethyltransferase: Shmt2, Shmt1.
* N-Acetyl-D-glucosamine <=> N-Acetyl-D-mannosamine (R01207, EC 5.1.3.8). Catalysed by N-acylglucosamine 2-epimerase: Renbp (130867808).
* Uroporphyrinogen I <=> Coproporphyrinogen I. Uroporphyrinogen I <=> Coproporphyrinogen I + 4 CO2 (R04972, EC 4.1.1.37). Catalysed by uroporphyrinogen decarboxylase: Urod.
* Heme <=> Biliverdin. Heme + 3 [Reduced NADPH---hemoprotein reductase] + 3 Oxygen <=> Biliverdin + CO + Fe2+ + 3 [Oxidized NADPH---hemoprotein reductase] + 3 H2O (R00311, EC 1.14.14.18). Catalysed by heme oxygenase 1: Hmox1 (130863701).
* Heme <=> Cytochrome c. Cytochrome c <=> Apocytochrome c + Heme (R02480, EC 4.4.1.17). Catalysed by cytochrome c heme-lyase: 130867675.
* Heme <=> Heme O. Heme + H2O + trans,trans-Farnesyl diphosphate <=> Heme O + Diphosphate (R07411, EC 2.5.1.141). Catalysed by heme o synthase: 130876709.
* L-Proline <=> Hydroxyproline. L-Proline + 2-Oxoglutarate + Oxygen <=> Hydroxyproline + Succinate + CO2 (R01252, EC 1.14.11.2). Catalysed by prolyl 4-hydroxylase: P4ha1 (130862062), P4ha3 (130865242), P4ha2 (130877428).
* Hydroxyproline <=> L-1-Pyrroline-3-hydroxy-5-carboxylate. Hydroxyproline + NAD+ <=> L-1-Pyrroline-3-hydroxy-5-carboxylate + NADH + H+ (R03291, EC 1.5.1.2). Catalysed by pyrroline-5-carboxylate reductase: Pycr2, Pycr1, Pycr3.
* Hydroxyproline <=> L-1-Pyrroline-3-hydroxy-5-carboxylate. Hydroxyproline + NADP+ <=> L-1-Pyrroline-3-hydroxy-5-carboxylate + NADPH + H+ (R03293, EC 1.5.1.2). Catalysed by pyrroline-5-carboxylate reductase: Pycr2, Pycr1, Pycr3.
* alpha-D-Ribose 1-phosphate <=> D-Ribose 5-phosphate (R01057, EC 5.4.2.2, 5.4.2.7). Catalysed by phosphoglucomutase: Pgm1; phosphoglucomutase / phosphopentomutase: Pgm2.
* UMP <=> UTP. UTP + H2O <=> UMP + Diphosphate (R00662, EC 3.6.1.9). Catalysed by ectonucleotide pyrophosphatase/phosphodiesterase family member 1/3: Enpp1, Enpp3.
* UMP <=> Uridine. UMP + H2O <=> Uridine + Orthophosphate (R00963, EC 3.1.3.5). Catalysed by 5'-nucleotidase: Nt5c1b, Nt5m, Nt5c, Nt5c2, Nt5c1a; 5'-nucleotidase: Nt5e.
* UMP <=> Uridine. UTP + Uridine <=> UDP + UMP (R00967). Catalysed by uridine kinase: Uck1, Uck2, Uckl1.
* UMP <=> Uridine. GTP + Uridine <=> GDP + UMP (R00968, EC 2.7.1.48). Catalysed by uridine kinase: Uck1, Uck2, Uckl1.
* UMP <=> Uridine. ITP + Uridine <=> IDP + UMP (R00970). Catalysed by uridine kinase: Uck1, Uck2, Uckl1.
* UMP <=> Uridine. dGTP + Uridine <=> dGDP + UMP (R01880). Catalysed by uridine kinase: Uck1, Uck2, Uckl1.
* UMP <=> Uridine. dTTP + Uridine <=> dTDP + UMP (R02097). Catalysed by uridine kinase: Uck1, Uck2, Uckl1.
* UMP <=> Uridine. dCTP + Uridine <=> dCDP + UMP (R02327). Catalysed by uridine kinase: Uck1, Uck2, Uckl1.
* UMP <=> Uridine. dUTP + Uridine <=> dUDP + UMP (R02332). Catalysed by uridine kinase: Uck1, Uck2, Uckl1.
* Riboflavin <=> FMN. FMN + H2O <=> Riboflavin + Orthophosphate (R00548, EC 3.1.3.2). Catalysed by tartrate-resistant acid phosphatase type 5: Acp5 (130873239).
* FAD <=> FMN. FAD + H2O <=> AMP + FMN (R00160, EC 3.6.1.9). Catalysed by ectonucleotide pyrophosphatase/phosphodiesterase family member 1/3: Enpp1, Enpp3.
* Thiamin diphosphate <=> Thiamin triphosphate. Thiamin triphosphate + H2O <=> Thiamin diphosphate + Orthophosphate (R00618, EC 3.6.1.28). Catalysed by thiamine-triphosphatase: Thtpa (130884617).
* 1-Phosphatidyl-D-myo-inositol <=> Inositol 1-phosphate. 1-Phosphatidyl-D-myo-inositol + H2O <=> Inositol 1-phosphate + 1,2-Diacyl-sn-glycerol (R03332, EC 3.1.4.11). Catalysed by phosphatidylinositol phospholipase C, gamma-1: Plcg1; phosphatidylinositol phospholipase C, delta: Plcd4, Plcd1, Plcd3; phosphatidylinositol phospholipase C, beta: Plcb3, Plcb4, Plcb1, Plcb2; phosphatidylinositol phospholipase C, gamma-2: Plcg2; phosphatidylinositol phospholipase C, epsilon: Plce1; phosphatidylinositol phospholipase C, eta: Plch1, Plch2.
* Inositol 1-phosphate <=> myo-Inositol. Inositol 1-phosphate + H2O <=> myo-Inositol + Orthophosphate (R01185, EC 3.1.3.25). Catalysed by myo-inositol-1(or 4)-monophosphatase: Impa2, Impa1.

This pathway is Metabolic pathways - Chionomys nivalis (European snow vole).
KEGG pathway cnl01100
